AGORA2 Escherichia coli KTE51: Pyrimidine synthesis
Organism: Escherichia coli KTE51
23 reactions and 22 genes.

1. Carbamoyl-Phosphate Synthase (Glutamine-Hydrolysing) (CBPS), EC 6.3.5.5
   2 ATP + L-glutamine + H2O + Bicarbonate -> 2 ADP + Carbamoyl phosphate + L-glutamate + 2 H+ + phosphate  (cytosol)
   Genes: 1182658.3.643_4.peg or 1182658.3.644_1.peg

2. aspartate carbamoyltransferase (ASPCT), EC 2.1.3.2
   L-aspartate + Carbamoyl phosphate -> N-Carbamoyl-L-aspartate + H+ + phosphate  (cytosol)
   Genes: 1182658.3.419_5.peg

3. Dihydroorotase (DHORTS), EC 3.5.2.3
   (S)-dihydroorotate + H2O <-> N-Carbamoyl-L-aspartate + H+  (cytosol)
   Genes: 1182658.3.1840_6.peg

4. CTP Synthase (Glutamine) (CTPS2), EC 6.3.4.2
   ATP + L-glutamine + H2O + UTP -> ADP + CTP + L-glutamate + 2 H+ + phosphate  (cytosol)
   Genes: 1182658.3.3770_19.peg

5. dihydoorotic acid dehydrogenase (quinone8) (DHORD2), EC 1.3.5.2
   (S)-dihydroorotate + Ubiquinone-8 -> Orotate + Ubiquinol-8  (cytosol)
   Genes: 1182658.3.1661_12.peg

6. Orotidine-5-phosphate pyrophosphate phosphoribosyltransferase (OROTPT), EC 2.4.2.10
   Orotate + 5-Phospho-alpha-D-ribose 1-diphosphate -> Orotidine 5-phosphate + Diphosphate  (cytosol)
   Genes: 1182658.3.4783_13.peg

7. Orotidine-5-Phosphate Decarboxylase (OMPDC), EC 4.1.1.23
   H+ + Orotidine 5-phosphate -> CO2 + UMP  (cytosol)
   Genes: 1182658.3.2212_14.peg

8. dihydroorotic acid (menaquinone-8) (DHORD5), EC 1.3.5.2
   (S)-dihydroorotate + Menaquinone 8 -> Menaquinol 8 + Orotate  (cytosol)
   Genes: 1182658.3.1661_12.peg

9. Uridine Kinase (ATP:Uridine) (URIK1), EC 2.7.1.213, 2.7.1.48
   ATP + Uridine -> ADP + H+ + UMP  (cytosol)
   Genes: A1SA_RS02920 or WP_001295424.1 or (WP_000808393.1 or A1SA_RS22740)

10. cytidine kinase (dCTP:Cytidine) (URIK10), EC 2.7.1.48
   Cytidine + dCTP -> CMP + dCDP + H+  (cytosol)
   Genes: A1SA_RS02920 or (A1SA_RS22740 or WP_000808393.1)

11. cytidine kinase (dUTP:Cytidine) (URIK11), EC 2.7.1.48
   Cytidine + dUTP -> CMP + dUDP + H+  (cytosol)
   Genes: A1SA_RS02920 or (WP_000808393.1 or A1SA_RS22740)

12. cytidine kinase (dATP:Cytidine) (URIK12), EC 2.7.1.48
   Cytidine + dATP -> CMP + dADP + H+  (cytosol)
   Genes: A1SA_RS02920 or (WP_000808393.1 or A1SA_RS22740)

13. cytidine kinase (dGTP:Cytidine) (URIK13), EC 2.7.1.48
   Cytidine + dGTP -> CMP + dGDP + H+  (cytosol)
   Genes: A1SA_RS02920 or (A1SA_RS22740 or WP_000808393.1)

14. cytidine kinase (dTTP:Cytidine) (URIK14), EC 2.7.1.48
   Cytidine + dTTP -> CMP + dTDP + H+  (cytosol)
   Genes: A1SA_RS02920 or (A1SA_RS22740 or WP_000808393.1)

15. uridine kinase (GTP:Uridine) (URIK2), EC 2.7.1.48
   GTP + Uridine -> GDP + H+ + UMP  (cytosol)
   Genes: A1SA_RS02920 or WP_001295424.1 or (WP_000808393.1 or A1SA_RS22740)

16. uridine kinase (ITP:Uridine) (URIK3), EC 2.7.1.48
   ITP(3-) + Uridine -> H+ + IDP(3-) + UMP  (cytosol)
   Genes: A1SA_RS02920 or WP_001295424.1 or (WP_000808393.1 or A1SA_RS22740)

17. uridine kinase (UTP:Uridine) (URIK4), EC 2.7.1.48
   Uridine + UTP -> H+ + UDP + UMP  (cytosol)
   Genes: A1SA_RS02920 or (A1SA_RS22740 or WP_000808393.1)

18. uridine kinase (dCTP:Uridine) (URIK5), EC 2.7.1.48
   dCTP + Uridine -> dCDP + H+ + UMP  (cytosol)
   Genes: A1SA_RS02920 or (A1SA_RS22740 or WP_000808393.1)

19. uridine kinase (dUTP:Uridine) (URIK6), EC 2.7.1.48
   dUTP + Uridine -> dUDP + H+ + UMP  (cytosol)
   Genes: A1SA_RS02920 or (A1SA_RS22740 or WP_000808393.1)

20. uridine kinase (dATP:Uridine) (URIK7), EC 2.7.1.48
   dATP + Uridine -> dADP + H+ + UMP  (cytosol)
   Genes: A1SA_RS02920 or (WP_000808393.1 or A1SA_RS22740)

21. uridine kinase (dGTP:Uridine) (URIK8), EC 2.7.1.48
   dGTP + Uridine -> dGDP + H+ + UMP  (cytosol)
   Genes: A1SA_RS02920 or (WP_000808393.1 or A1SA_RS22740)

22. uridine kinase (dTTP:Uridine) (URIK9), EC 2.7.1.48
   dTTP + Uridine -> dTDP + H+ + UMP  (cytosol)
   Genes: A1SA_RS02920 or (A1SA_RS22740 or WP_000808393.1)

23. yUMP synthetase (YUMPS), EC 4.2.1.70
   alpha-D-Ribose 5-phosphate + uracil <-> H2O + Pseudouridine 5-phosphate  (cytosol)
   Genes: (A1SA_RS01480 and A1SA_RS20560) or (A1SA_RS07865 and (WP_000079100.1 or A1SA_RS23595) and A1SA_RS06610 and A1SA_RS02180 and A1SA_RS13875 and (WP_000846343.1 or A1SA_RS08110))

Genes: 1182658.3.419_5.peg, 1182658.3.643_4.peg, 1182658.3.644_1.peg, 1182658.3.3770_19.peg, 1182658.3.1661_12.peg, 1182658.3.1840_6.peg, 1182658.3.2212_14.peg, 1182658.3.4783_13.peg, A1SA_RS02920, WP_001295424.1, WP_000808393.1, A1SA_RS22740, A1SA_RS01480, A1SA_RS20560, A1SA_RS07865, WP_000079100.1, A1SA_RS23595, A1SA_RS06610, A1SA_RS02180, A1SA_RS13875, WP_000846343.1, A1SA_RS08110